# De Novo Triacylglycerol Biosynthesis TG(20:2(11Z,14Z)/22:0/24:0) (SMP0067806, PW068816)

Organism: Mus musculus
Category: Metabolite Pathway / Metabolic

## Reactions
1. NADH + Dihydroxyacetone phosphate + Hydrogen Ion => NAD + Glycerol 3-phosphate; catalyst: Glycerol-3-phosphate dehydrogenase [NAD(+)], cytoplasmic (Gpd1)
2. Eicosadienoyl-CoA + Glycerol 3-phosphate => Coenzyme A + LPA(20:2(11Z,14Z)/0:0); catalyst: Glycerol-3-phosphate acyltransferase 1, mitochondrial (Gpam)
3. Transport: LPA(20:2(11Z,14Z)/0:0) [Mitochondrial Outer Membrane] => LPA(20:2(11Z,14Z)/0:0) [Endoplasmic Reticulum Membrane]
4. Docosanoyl-CoA + LPA(20:2(11Z,14Z)/0:0) => Coenzyme A + PA(20:2(11Z,14Z)/22:0); catalyst: 1-acyl-sn-glycerol-3-phosphate acyltransferase beta (Agpat2)
5. Water + PA(20:2(11Z,14Z)/22:0) => DG(20:2(11Z,14Z)/22:0/0:0) + Phosphate; catalyst: Phosphatidate phosphatase LPIN1 (Lpin1)
6. Tetracosanoyl-CoA + DG(20:2(11Z,14Z)/22:0/0:0) => Coenzyme A + TG(20:2(11Z,14Z)/22:0/24:0); catalyst: Diacylglycerol O-acyltransferase 1 (Dgat1)

## Linked pathways
Glycolysis via Dihydroxyacetone phosphate

## Proteins
Diacylglycerol O-acyltransferase 1 (Dgat1, Q9Z2A7); Glycerol-3-phosphate acyltransferase 1, mitochondrial (Gpam, Q61586); Phosphatidate phosphatase LPIN1 (Lpin1, Q91ZP3); 1-acyl-sn-glycerol-3-phosphate acyltransferase beta (Agpat2, Q8K3K7); Glycerol-3-phosphate dehydrogenase [NAD(+)], cytoplasmic (Gpd1, P13707)

## Metabolites
Coenzyme A; DG(20:2(11Z,14Z)/22:0/0:0); Dihydroxyacetone phosphate; Docosanoyl-CoA; Eicosadienoyl-CoA; Glycerol 3-phosphate; Hydrogen Ion; LPA(20:2(11Z,14Z)/0:0); NAD; NADH; PA(20:2(11Z,14Z)/22:0); Phosphate; TG(20:2(11Z,14Z)/22:0/24:0); Tetracosanoyl-CoA; Water

## Description
A triglyceride (TG, triacylglycerol, TAG, or triacylglyceride) is an ester derived from glycerol and three fatty acids. Triglycerides are the main constituents of body fat in humans and other animals, as well as vegetable fat. They are also present in the blood to enable the bidirectional transference of adipose fat and blood glucose from the liver, and are a major component of human skin oils (Wikipedia). De novo biosynthesis of triglycerides is also known as the phosphatidic acid pathway, and it is mainly associated with the liver and adipose tissue. All membrane-localized enzymes are coloured dark green in the image. First, dihydroxyacetone phosphate (or glycerone phosphate) from glycolysis is used by the cytosolic enzyme glycerol-3-phosphate dehydrogenase [NAD(+)] to synthesize sn-glycerol 3-phosphate. Second, the mitochondrial outer membrane enzyme glycerol-3-phosphate acyltransferase esterifies an acyl-group to the sn-1 position of sn-glycerol 3-phosphate to form 1-acyl-sn-glycerol 3-phosphate (lysophosphatidic acid or LPA). The next three steps are localized to the endoplasmic reticulum membrane. The enzyme 1-acyl-sn-glycerol-3-phosphate acyltransferase converts LPA into phosphatidic acid (1,2-diacyl-sn-glycerol 3-phosphate) by esterifying an acyl-group to the sn-2 position of the glycerol backbone. Next, magnesium-dependent phosphatidate phosphatase catalyzes the conversion of phosphatidic acid into diacylglycerol. Last, the enzyme diacylglycerol O-acyltransferase synthesizes triacylglycerol from diacylglycerol and a fatty acyl-CoA.

## References
PMID 8944226, PMID 3027100, PMID 3755721, PMID 3015943, PMID 11792863, PMID 11138012, PMID 16141072